Fructose and mannose metabolism in Prevotella denticola DSM20614
Subsystem of AGORA2 Prevotella denticola DSM20614, a genome-scale metabolic model of Prevotella denticola DSM20614, version 2.01. It holds 10 reactions and 12 genes.
Reactions are grouped by the subsystem they have in other AGORA2 strains.

- D-Fructose 1-phosphate <-> Dihydroxyacetone phosphate + D-Glyceraldehyde in the cytoplasm. D-Fructose 1-Phosphate D-Glyceraldehyde-3-Phosphate-Lyase (EC 4.1.2.13), encoded by g.207238.CDS.651.
- ATP + D-Glyceraldehyde -> ADP + Glyceraldehyde 3-phosphate + H+ in the cytoplasm. Triokinase (EC 2.7.1.28), encoded by g.207238.CDS.744.
- GDP-4-dehydro-6-deoxy-alpha-D-mannose(2-) + H+ + NADPH -> GDP-L-fucose(2-) + NADP+ in the cytoplasm. GDP-L-Fucose Synthase (EC 1.1.1.271), encoded by g.207238.CDS.2342.
- ATP + D-Mannose -> ADP + H+ + D-Mannose 6-phosphate in the cytoplasm. Hexokinase (D-Mannose:ATP) (EC 2.7.1.1, 2.7.1.7), no gene assigned.
- D-Mannose 6-phosphate <-> D-Fructose 6-phosphate in the cytoplasm. Mannose-6-Phosphate Isomerase (EC 5.3.1.8), encoded by g.207238.CDS.692.
- D-Fructose 6-phosphate + UTP -> D-Fructose 1,6-bisphosphate + H+ + UDP in the cytoplasm. UTP:D-Fructose-6-Phosphate 1-Phosphotransferase, encoded by g.207238.CDS.427 or g.207238.CDS.88.
- D-Mannose 1-phosphate <-> D-Mannose 6-phosphate in the cytoplasm. Phosphomannomutase (EC 5.4.2.8), encoded by g.207238.CDS.1811.
- GDP + H+ + D-Mannose 1-phosphate -> GDP-alpha-D-mannose(2-) + phosphate in the cytoplasm. Mannose-1-Phosphate Guanylyltransferase (GDP) (EC 2.7.7.22), encoded by g.207238.CDS.1227 or g.207238.CDS.80 or g.207238.CDS.80 or g.207238.CDS.1227.
- D-glucose <-> D-Fructose in the cytoplasm. xylose isomerase (EC 5.3.1.5), encoded by g.207238.CDS.1385.
- ATP + D-Fructose -> ADP + D-Fructose 6-phosphate + H+ in the cytoplasm. Hexokinase (D-Fructose:ATP) (EC 2.7.1.1, 2.7.1.4), encoded by g.207238.CDS.319 or g.207238.CDS.653.